AGORA 1.03 Brevibacterium linens BL2: Inositol phosphate metabolism
Organism: Brevibacterium linens BL2
4 reactions and 2 genes.

reaction | equation | compartment | EC | gene rule | PMID
MI1PI: Myo-inositol-1-phosphate isomerase | 1D-myo-inositol 1-phosphate(2-) <-> D-Glucose 6-phosphate | cytosol | - | g.878.peg.1963 | -
MI1PP: Myo-Inositol 1-Phosphatase | H2O + 1D-myo-inositol 1-phosphate(2-) -> myo-inositol + phosphate | cytosol | 3.1.3.25 | g.878.peg.565 | -
MI3PP: Myo-Inositol 3-Phosphatase | H2O + 1D-myo-inositol 3-phosphate(2-) -> myo-inositol + phosphate | cytosol | 3.1.3.25 | g.878.peg.565 | -
MI4PP: Myo-Inositol 4-Phosphatase | H2O + 1D-myo-inositol 4-phosphate(2-) -> myo-inositol + phosphate | cytosol | 3.1.3.25 | g.878.peg.565 | -

Genes: g.878.peg.1963, g.878.peg.565